A KEGG organism pathway
Organism: Trueperella pyogenes TP8 (Prokaryotes > Bacteria > Actinomycetota > Trueperella)
The steps and any description are KEGG's general ones. This genome's genes are matched to them by orthology.

## Reaction sequence 1
1) Acetyl-CoA <=> Acetyl phosphate. Acetyl-CoA + Orthophosphate <=> CoA + Acetyl phosphate (R00230, EC 2.3.1.8). Catalysed by phosphate acetyltransferase: X956_03395.
2) Acetyl phosphate <=> Acetate. ATP + Acetate <=> ADP + Acetyl phosphate (R00315, EC 2.7.2.1). Catalysed by acetate kinase: X956_03390.

This pathway is Taurine and hypotaurine metabolism - Trueperella pyogenes TP8.
KEGG pathway tpyo00430
Class: Metabolism > Metabolism of other amino acids

## Modules complete in this genome
  Phosphate acetyltransferase-acetate kinase pathway, acetyl-CoA => acetate (M00579)
